One subsystem of bin29.mdl (vicru93/Community-scale-metabolic-modelling-in-AD), a genome-scale metabolic model of an organism or community that the file does not name: 16 reactions and 26 genes.
The model file names no subsystems; reactions are grouped by the subsystem or pathway that their identifiers have in BiGG, VMH, KEGG or MetaCyc, so a group may be only a fragment of its pathway.

1. Nicotinamide ribonucleotide phosphohydrolase, EC 3.1.3.5
   H2O + Nicotinamide ribonucleotide => Phosphate + N-Ribosylnicotinamide  (cytosol)
   Genes: (bin29_SPAdes_re-assembly_contigs.fa_assembly.RAST.CDS.2104 and bin29_SPAdes_re-assembly_contigs.fa_assembly.RAST.CDS.2104_mRNA) or (bin29_SPAdes_re-assembly_contigs.fa_assembly.RAST.CDS.337 and bin29_SPAdes_re-assembly_contigs.fa_assembly.RAST.CDS.337_mRNA)

2. N-Ribosylnicotinamide:orthophosphate ribosyltransferase, EC 2.4.2.1
   Phosphate + N-Ribosylnicotinamide <=> H+ + Nicotinamide + Ribose 1-phosphate  (cytosol)
   Genes: bin29_SPAdes_re-assembly_contigs.fa_assembly.RAST.CDS.343 or bin29_SPAdes_re-assembly_contigs.fa_assembly.RAST.CDS.343

3. Nicotinamide amidohydrolase, EC 3.5.1.19, 3.5.1.4
   H2O + Nicotinamide => NH3 + Niacin  (cytosol)
   Genes: bin29_SPAdes_re-assembly_contigs.fa_assembly.RAST.CDS.1906_mRNA and bin29_SPAdes_re-assembly_contigs.fa_assembly.RAST.CDS.1906

4. nicotinic acid mononucleotide pyrophosphorylase, EC 6.3.4.21, 2.4.2.11
   H2O + ATP + PRPP + Niacin => ADP + Phosphate + PPi + H+ + Nicotinate ribonucleotide  (cytosol)
   Genes: bin29_SPAdes_re-assembly_contigs.fa_assembly.RAST.CDS.1878 and bin29_SPAdes_re-assembly_contigs.fa_assembly.RAST.CDS.1878_mRNA

5. Nicotinate D-ribonucleotide phosphohydrolase, EC 3.1.3.5
   H2O + Nicotinate ribonucleotide => Phosphate + Nicotinate D-ribonucleoside  (cytosol)
   Genes: (bin29_SPAdes_re-assembly_contigs.fa_assembly.RAST.CDS.2104 and bin29_SPAdes_re-assembly_contigs.fa_assembly.RAST.CDS.2104_mRNA) or (bin29_SPAdes_re-assembly_contigs.fa_assembly.RAST.CDS.337 and bin29_SPAdes_re-assembly_contigs.fa_assembly.RAST.CDS.337_mRNA) or (bin29_SPAdes_re-assembly_contigs.fa_assembly.RAST.CDS.721_mRNA and bin29_SPAdes_re-assembly_contigs.fa_assembly.RAST.CDS.722 and bin29_SPAdes_re-assembly_contigs.fa_assembly.RAST.CDS.721 and bin29_SPAdes_re-assembly_contigs.fa_assembly.RAST.CDS.722_mRNA)

6. Nicotinate D-ribonucleoside:orthophosphate ribosyltransferase, EC 2.4.2.1
   Phosphate + Nicotinate D-ribonucleoside <=> H+ + Niacin + Ribose 1-phosphate  (cytosol)
   Genes: bin29_SPAdes_re-assembly_contigs.fa_assembly.RAST.CDS.343

7. Nicotinate D-ribonucleotide:diphosphate phosphoribosyltransferase, EC 2.4.2.11
   PPi + Nicotinate ribonucleotide <=> PRPP + Niacin  (cytosol)
   Genes: bin29_SPAdes_re-assembly_contigs.fa_assembly.RAST.CDS.1878 and bin29_SPAdes_re-assembly_contigs.fa_assembly.RAST.CDS.1878_mRNA

8. Nicotinate-nucleotide:pyrophosphate phosphoribosyltransferase (carboxylating), EC 2.4.2.19
   H+ + PRPP + Quinolinate => CO2 + PPi + Nicotinate ribonucleotide  (cytosol)
   Genes: bin29_SPAdes_re-assembly_contigs.fa_assembly.RAST.CDS.1516 and bin29_SPAdes_re-assembly_contigs.fa_assembly.RAST.CDS.1516_mRNA

9. Nicotinamide-D-ribonucleotide amidohydrolase, EC 3.5.1.42
   H2O + Nicotinamide ribonucleotide <=> NH3 + Nicotinate ribonucleotide  (cytosol)
   Genes: bin29_SPAdes_re-assembly_contigs.fa_assembly.RAST.CDS.161

10. ATP:nicotinamide-nucleotide adenylyltransferase, EC 2.7.7.1, 2.7.7.18
   ATP + Nicotinate ribonucleotide <=> PPi + Deamido-NAD  (cytosol)
   Genes: bin29_SPAdes_re-assembly_contigs.fa_assembly.RAST.CDS.648 and bin29_SPAdes_re-assembly_contigs.fa_assembly.RAST.CDS.648_mRNA

11. deamido-NAD+:ammonia ligase (AMP-forming), EC 6.3.5.1, 6.3.1.5
   ATP + NH3 + Deamido-NAD => NAD + PPi + AMP + 2 H+  (cytosol)
   Genes: bin29_SPAdes_re-assembly_contigs.fa_assembly.RAST.CDS.728_mRNA and bin29_SPAdes_re-assembly_contigs.fa_assembly.RAST.CDS.728

12. ATP:nicotinamide-nucleotide adenylyltransferase, EC 2.7.7.1, 2.7.7.18
   ATP + Nicotinamide ribonucleotide => NAD + PPi  (cytosol)
   Genes: bin29_SPAdes_re-assembly_contigs.fa_assembly.RAST.CDS.648 and bin29_SPAdes_re-assembly_contigs.fa_assembly.RAST.CDS.648_mRNA

13. ATP:NAD+ 2'-phosphotransferase, EC 2.7.1.23
   ATP + NAD <=> NADP + ADP + H+  (cytosol)
   Genes: bin29_SPAdes_re-assembly_contigs.fa_assembly.RAST.CDS.896 and bin29_SPAdes_re-assembly_contigs.fa_assembly.RAST.CDS.896_mRNA

14. L-aspartate:oxygen oxidoreductase, EC 1.4.3.16
   O2 + L-Aspartate => H2O2 + H+ + Iminoaspartate  (cytosol)
   Genes: bin29_SPAdes_re-assembly_contigs.fa_assembly.RAST.CDS.1517_mRNA and bin29_SPAdes_re-assembly_contigs.fa_assembly.RAST.CDS.1517

15. glycerone phosphate:iminosuccinate alkyltransferase (cyclizing), EC 2.5.1.72
   Glycerone-phosphate + Iminoaspartate => 2 H2O + Phosphate + Quinolinate  (cytosol)
   Genes: bin29_SPAdes_re-assembly_contigs.fa_assembly.RAST.CDS.1518_mRNA and bin29_SPAdes_re-assembly_contigs.fa_assembly.RAST.CDS.1518

16. L-aspartate:NADP+ oxidoreductase (deaminating), EC 1.4.1.21
   NADP + L-Aspartate => NADPH + 2 H+ + Iminoaspartate  (cytosol)

Genes: bin29_SPAdes_re-assembly_contigs.fa_assembly.RAST.CDS.1518_mRNA, bin29_SPAdes_re-assembly_contigs.fa_assembly.RAST.CDS.1518, bin29_SPAdes_re-assembly_contigs.fa_assembly.RAST.CDS.2104, bin29_SPAdes_re-assembly_contigs.fa_assembly.RAST.CDS.2104_mRNA, bin29_SPAdes_re-assembly_contigs.fa_assembly.RAST.CDS.337, bin29_SPAdes_re-assembly_contigs.fa_assembly.RAST.CDS.337_mRNA, bin29_SPAdes_re-assembly_contigs.fa_assembly.RAST.CDS.721_mRNA, bin29_SPAdes_re-assembly_contigs.fa_assembly.RAST.CDS.722, bin29_SPAdes_re-assembly_contigs.fa_assembly.RAST.CDS.721, bin29_SPAdes_re-assembly_contigs.fa_assembly.RAST.CDS.722_mRNA, bin29_SPAdes_re-assembly_contigs.fa_assembly.RAST.CDS.161, bin29_SPAdes_re-assembly_contigs.fa_assembly.RAST.CDS.1516, bin29_SPAdes_re-assembly_contigs.fa_assembly.RAST.CDS.1516_mRNA, bin29_SPAdes_re-assembly_contigs.fa_assembly.RAST.CDS.1906_mRNA, bin29_SPAdes_re-assembly_contigs.fa_assembly.RAST.CDS.1906, bin29_SPAdes_re-assembly_contigs.fa_assembly.RAST.CDS.648, bin29_SPAdes_re-assembly_contigs.fa_assembly.RAST.CDS.648_mRNA, bin29_SPAdes_re-assembly_contigs.fa_assembly.RAST.CDS.343, bin29_SPAdes_re-assembly_contigs.fa_assembly.RAST.CDS.1878, bin29_SPAdes_re-assembly_contigs.fa_assembly.RAST.CDS.1878_mRNA, bin29_SPAdes_re-assembly_contigs.fa_assembly.RAST.CDS.896, bin29_SPAdes_re-assembly_contigs.fa_assembly.RAST.CDS.896_mRNA, bin29_SPAdes_re-assembly_contigs.fa_assembly.RAST.CDS.1517_mRNA, bin29_SPAdes_re-assembly_contigs.fa_assembly.RAST.CDS.1517, bin29_SPAdes_re-assembly_contigs.fa_assembly.RAST.CDS.728_mRNA, bin29_SPAdes_re-assembly_contigs.fa_assembly.RAST.CDS.728

Subsystem: Nicotinate and nicotinamide metabolism